One subsystem of 153721.0 (lanl/friendlyNets), a genome-scale metabolic model of Sporocytophaga myxococcoides: 53 reactions and 87 genes.
The model file names no subsystems; reactions are grouped by the subsystem or pathway that their identifiers have in BiGG, VMH, KEGG or MetaCyc, so a group may be only a fragment of its pathway.

- H+ [extracellular space] + Fumarate [extracellular space] ⇌ Fumarate [cytosol] + H+ [cytosol]. Transport of dicarboxylates, extracellular (EC 2.A.56.-.-), encoded by GAL87044.1.
- Nitrite [extracellular space] + H+ [extracellular space] ⇌ Nitrite [cytosol] + H+ [cytosol]. nitrite transport in via proton symport, reversible, encoded by GAL86206.1.
- 2 H+ [cytosol] + Nitrate [cytosol] + Menaquinol 8 [cytosol] ⇌ H2O [cytosol] + 2 H+ [extracellular space] + Nitrite [cytosol] + Menaquinone 8 [cytosol]. Nitrate reductase (Menaquinol-8) (periplasm), encoded by GAL86657.1 or GAL82918.1 or GAL82925.1.
- Cytochrome-C-red [cytosol] + 3 H+ [extracellular space] + Nitrate [cytosol] ⇌ Cytochrome-C-ox [cytosol] + H2O [cytosol] + Nitrite [cytosol]. Nitrate reductase cytochrome-c type (2 protons translocated), encoded by GAL82926.1 or GAL86657.1 or GAL82918.1 or GAL82925.1.
- Succinate [extracellular space] + H+ [extracellular space] ⇌ Succinate [cytosol] + H+ [cytosol]. Transport of succinate, extracellular (EC 2.A.56.-.-), encoded by GAL87044.1.
- Pb [cytosol] + H2O [cytosol] + ATP [cytosol] → Pb [extracellular space] + ADP [cytosol] + Phosphate [cytosol] + H+ [cytosol]. Lead (Pb+2) ABC transporter, encoded by GAL86534.1 or GAL86110.1.
- Cd2+ [cytosol] + H2O [cytosol] + ATP [cytosol] → Cd2+ [extracellular space] + ADP [cytosol] + Phosphate [cytosol] + H+ [cytosol]. Cadmium-translocating P-type ATPase (EC 3.6.3.3, 3.6.3.46, 3.A.3.-.-), encoded by GAL86534.1 or GAL86110.1.
- H+ [extracellular space] + K+ [extracellular space] + Cd2+ [cytosol] ⇌ H+ [cytosol] + K+ [cytosol] + Cd2+ [extracellular space]. cadminum transport out via antiport, encoded by GAL86093.1 or GAL86181.1.
- Glycerol-3-phosphate [extracellular space] + H2O [cytosol] + ATP [cytosol] → ADP [cytosol] + Phosphate [cytosol] + H+ [cytosol] + Glycerol-3-phosphate [cytosol]. ATP phosphohydrolase (glycerol-3-phosphate-importing) (EC 3.6.3.20, 7.6.2.j), encoded by GAL84302.1.
- L-Glutamate [extracellular space] + Na+ [extracellular space] ⇌ Na+ [cytosol] + L-Glutamate [cytosol]. Na+/glutamate symport, encoded by GAL87323.1.
- GABA [cytosol] + L-Glutamate [extracellular space] ⇌ GABA [extracellular space] + L-Glutamate [cytosol]. 4-aminobutyrate/glutamate antiport (periplasm), encoded by GAL87715.1.
- L-Glutamate [extracellular space] + H+ [extracellular space] ⇌ L-Glutamate [cytosol] + H+ [cytosol]. GLUt2, encoded by GAL87323.1.
- Urea [extracellular space] + H2O [cytosol] + ATP [cytosol] → Urea [cytosol] + ADP [cytosol] + Phosphate [cytosol] + H+ [cytosol]. Urea-ABC transport, encoded by GAL84693.1 or GAL84694.1 or GAL84691.1 or GAL84692.1 or GAL84690.1.
- Ca2+ [cytosol] + H+ [extracellular space] ⇌ Ca2+ [extracellular space] + H+ [cytosol]. calcium transport in/out via proton antiporter (EC 2.A.19.-.-), encoded by GAL87388.1.
- Cys-Gly [extracellular space] + H2O [cytosol] + ATP [cytosol] → Cys-Gly [cytosol] + ADP [cytosol] + Phosphate [cytosol] + H+ [cytosol]. oligopeptide-transporting ATPase (EC 3.6.3.23, 3.A.1.5.-), encoded by GAL84144.1 or GAL84433.1.
- GLCN [extracellular space] + H+ [extracellular space] ⇌ GLCN [cytosol] + H+ [cytosol]. D-gluconate transport via proton symport, reversible, encoded by GAL84543.1.
- NH3 [extracellular space] ⇌ NH3 [cytosol]. Ammonia transport via diffusion, encoded by GAL87006.1 or GAL85616.1 or GAL85327.1 or GAL85603.1.
- Ni2+ [extracellular space] + H2O [cytosol] + ATP [cytosol] → Ni2+ [cytosol] + ADP [cytosol] + Phosphate [cytosol] + H+ [cytosol]. nickel transport via ABC system (EC 3.6.3.24, 7.2.2.i), encoded by GAL87298.1.
- K+ [extracellular space] + H+ [extracellular space] ⇌ K+ [cytosol] + H+ [cytosol]. potassium irreversible transport via proton symporter (EC 2.A.37.-.-), encoded by GAL84590.1.
- Phosphate [extracellular space] + H2O [cytosol] + ATP [cytosol] → ADP [cytosol] + 2 Phosphate [cytosol] + H+ [cytosol]. phosphate-transporting ATPase (EC 3.6.3.27, 3.A.1.7.-, 7.3.2.1), encoded by GAL84790.1 or GAL83376.1 or GAL83374.1 or GAL84792.1 or GAL83830.1 or (GAL83375.1 and GAL86779.1) or GAL84791.1 or GAL83377.1 or GAL84789.1.
- 0.5 O2 [cytosol] + 2.5 H+ [cytosol] + Ubiquinol-8 [cytosol] → H2O [cytosol] + 2.5 H+ [extracellular space] + Ubiquinone-8 [cytosol]. cytochrome oxidase bo3 (ubiquinol-8: 2.5 protons), encoded by GAL84221.1.
- L-Aspartate [extracellular space] + H+ [extracellular space] ⇌ L-Aspartate [cytosol] + H+ [cytosol]. Aspartate-H+ symport, encoded by GAL87323.1.
- NADH [cytosol] + 4.5 H+ [cytosol] + Ubiquinone-8 [cytosol] ⇌ NAD [cytosol] + 3.5 H+ [extracellular space] + Ubiquinol-8 [cytosol]. NADH dehydrogenase (ubiquinone-8 & 3.5 protons) (EC 1.6.5.3), encoded by (GAL83851.1 or GAL83511.1) and (GAL83056.1 or GAL83501.1) and (GAL83849.1 or GAL83513.1) and (GAL83051.1 or GAL83506.1) and (GAL83852.1 or GAL83510.1) and GAL83508.1 and (GAL83850.1 or GAL83512.1) and GAL83504.1 and (GAL83503.1 or GAL83054.1) and (GAL83500.1 or GAL83057.1) and (GAL83052.1 or GAL83505.1) and GAL83509.1 and (GAL83502.1 or GAL83055.1) and GAL83507.1.
- Heme [extracellular space] + H2O [cytosol] + ATP [cytosol] → ADP [cytosol] + Phosphate [cytosol] + Heme [cytosol] + H+ [cytosol]. Heme transport via ABC system, encoded by GAL87562.1 or GAL87561.1.
- Galactose [extracellular space] + H+ [extracellular space] ⇌ H+ [cytosol] + Galactose [cytosol]. D-galactose transport in via proton symport, encoded by GAL84538.1 or GAL85222.1 or GAL84671.1 or GAL82809.1.
- Fe2+ [cytosol] ⇌ Fe2+ [extracellular space]. iron (II) transport via diffusion (extracellular to periplasm), encoded by GAL84564.1.
- Zn2+ [cytosol] + H+ [extracellular space] + K+ [extracellular space] ⇌ Zn2+ [extracellular space] + H+ [cytosol] + K+ [cytosol]. ZN2t4, encoded by GAL86093.1 or GAL86181.1.
- H+ [cytosol] + Na+ [extracellular space] ⇌ H+ [extracellular space] + Na+ [cytosol]. Proton sodium antiport, encoded by GAL83654.1 or GAL83870.1 or GAL86756.1 or GAL85832.1 or GAL85350.1 or GAL83870.1 or GAL86756.1 or GAL85832.1 or GAL85350.1 or GAL85506.1 or GAL86308.1.
- Co2+ [cytosol] ⇌ Co2+ [extracellular space]. cobalt (Co+2) transport via diffusion (extracellular to periplasm), encoded by GAL84534.1.
- Hg2+ [cytosol] + H2O [cytosol] + ATP [cytosol] → Hg2+ [extracellular space] + ADP [cytosol] + Phosphate [cytosol] + H+ [cytosol]. Mercury (Hg+2) ABC transporter (periplasm), encoded by GAL86534.1 or GAL86110.1.
- D-Malate [extracellular space] + H+ [extracellular space] ⇌ D-Malate [cytosol] + H+ [cytosol]. D-malate transport in via proton symport, encoded by GAL87044.1.
- Nitrate [extracellular space] + H+ [extracellular space] ⇌ H+ [cytosol] + Nitrate [cytosol]. nitrate transport in via proton symport, encoded by GAL86206.1.
- 2 H+ [cytosol] + Nitrate [cytosol] + Ubiquinol-8 [cytosol] → H2O [cytosol] + 2 H+ [extracellular space] + Nitrite [cytosol] + Ubiquinone-8 [cytosol]. Nitrate reductase (Ubiquinol-8) (periplasm) (EC 1.7.99.4), encoded by GAL86657.1 or GAL82918.1.
- 0.5 O2 [cytosol] + 2 H+ [cytosol] + Menaquinol 8 [cytosol] → H2O [cytosol] + 2 H+ [extracellular space] + Menaquinone 8 [cytosol]. cytochrome oxidase bd (menaquinol-8: 2 protons) (periplasm), encoded by GAL84221.1.
- Sulfate [extracellular space] + H+ [extracellular space] ⇌ Sulfate [cytosol] + H+ [cytosol]. sulfate transport in via proton symport (EC 2.A.53.-.-), encoded by GAL86613.1.
- Mn2+ [extracellular space] + H2O [cytosol] + ATP [cytosol] → Mn2+ [cytosol] + ADP [cytosol] + Phosphate [cytosol] + H+ [cytosol]. ABC-type manganese permease complex (EC 3.6.3.35, 3.A.1.15.-, 7.2.2.c), encoded by GAL86812.1 and GAL86814.1 and GAL86811.1 and GAL86813.1.
- K+ [extracellular space] ⇌ K+ [cytosol]. Potassium uptake (EC 1.A.1.-.-), encoded by GAL84622.1 or GAL85627.1 or GAL84889.1.
- Ala-Ala [extracellular space] + H2O [cytosol] + ATP [cytosol] → ADP [cytosol] + Phosphate [cytosol] + H+ [cytosol] + Ala-Ala [cytosol]. D-alanyl-D-alanine (DalaDala) transport via ABC system (periplasm) (EC 3.6.3.23), encoded by GAL84144.1 or GAL84433.1.
- H2O [cytosol] → H2O [extracellular space]. H2Ot5, no gene assigned.
- fe3 [extracellular space] + H2O [cytosol] + ATP [cytosol] → fe3 [cytosol] + ADP [cytosol] + Phosphate [cytosol] + H+ [cytosol]. ATP phosphohydrolase (ferric-ion-transporting) (EC 3.6.3.30, 7.2.2.e), no gene assigned.
- O2 [extracellular space] ⇌ O2 [cytosol]. O2 transport via diffusion, no gene assigned.
- CO2 [extracellular space] ⇌ CO2 [cytosol]. CO2 transporter via diffusion, no gene assigned.
- H+ [extracellular space] + Thiamine phosphate [extracellular space] → H+ [cytosol] + Thiamine phosphate [cytosol]. Trimetaphosphate transport in via proton symport, no gene assigned.
- H2O [cytosol] + ATP [cytosol] + BIOT [extracellular space] → ADP [cytosol] + Phosphate [cytosol] + H+ [cytosol] + BIOT [cytosol]. Biotin ABC transporter, no gene assigned.
- 1,2-Diacyl-sn-glycerol dioctadecanoyl [extracellular space] → 1,2-Diacyl-sn-glycerol dioctadecanoyl [cytosol]. 1,2 diacylglycerol transport via flipping (periplasm to cytoplasm, n-C18:0), no gene assigned.
- H2O [cytosol] + ATP [cytosol] + GSH [extracellular space] → ADP [cytosol] + Phosphate [cytosol] + GSH [cytosol] + H+ [cytosol]. Reduced glutathione via ABC system (periplasm) (EC 7.4.2.i), no gene assigned.
- H+ [cytosol] + 2 Cl- [extracellular space] → H+ [extracellular space] + 2 Cl- [cytosol]. Chloride/proton antiport, no gene assigned.
- H+ [cytosol] + fe3 [extracellular space] → H+ [extracellular space] + fe3 [cytosol]. TRANS-RXNBWI-115525, no gene assigned.
- Cu2+ [extracellular space] + H2O [cytosol] + ATP [cytosol] → Cu2+ [cytosol] + ADP [cytosol] + Phosphate [cytosol] + H+ [cytosol]. Copper transport via ABC system, encoded by GAL86534.1 or GAL86110.1 or GAL85914.1.
- H2O [cytosol] + ATP [cytosol] + Cu2+ [cytosol] → ADP [cytosol] + Phosphate [cytosol] + Cu2+ [extracellular space] + H+ [cytosol]. Copper-transporting ATPase (EC 3.6.3.-, 3.6.3.4, 3.A.3.-.-), encoded by GAL86534.1 or GAL86110.1 or GAL85914.1.
- Mg [cytosol] ⇌ Mg [extracellular space]. magnesium transport in/out via permease (no H+) (EC 1.A.35.-.-), encoded by GAL84534.1.
- H2O [cytosol] + ATP [cytosol] + Mg [extracellular space] → ADP [cytosol] + Phosphate [cytosol] + H+ [cytosol] + Mg [cytosol]. Mg2+-importing ATPase (EC 3.6.3.2, 7.2.2.m), no gene assigned.
- 2 H+ [cytosol] + Mg [extracellular space] → 2 H+ [extracellular space] + Mg [cytosol]. magnesium (Mg+2) transport in/out via proton antiport (periplasm), no gene assigned.

Genes: GAL87044.1, GAL86206.1, GAL86534.1, GAL86110.1, GAL84302.1, GAL87323.1, GAL84693.1, GAL84694.1, GAL84691.1, GAL84692.1, GAL84690.1, GAL87388.1, GAL85914.1, GAL84144.1, GAL84433.1, GAL84543.1, GAL87006.1, GAL85616.1, GAL85327.1, GAL85603.1, GAL87298.1, GAL84590.1, GAL84790.1, GAL83376.1, GAL83374.1, GAL84792.1, GAL83830.1, GAL83375.1, GAL86779.1, GAL84791.1, GAL83377.1, GAL84789.1, GAL84221.1, GAL87715.1, GAL83851.1, GAL83511.1, GAL83056.1, GAL83501.1, GAL83849.1, GAL83513.1, GAL83051.1, GAL83506.1, GAL83852.1, GAL83510.1, GAL83508.1, GAL83850.1, GAL83512.1, GAL83504.1, GAL83503.1, GAL83054.1, GAL83500.1, GAL83057.1, GAL83052.1, GAL83505.1, GAL83509.1, GAL83502.1, GAL83055.1, GAL83507.1, GAL87562.1, GAL87561.1, GAL84538.1, GAL85222.1, GAL84671.1, GAL82809.1, GAL84564.1, GAL86093.1, GAL86181.1, GAL83654.1, GAL83870.1, GAL86756.1, GAL85832.1, GAL85350.1, GAL85506.1, GAL86308.1, GAL86657.1, GAL82918.1, GAL82925.1, GAL84534.1, GAL86613.1, GAL86812.1, GAL86814.1, GAL86811.1, GAL86813.1, GAL84622.1, GAL85627.1, GAL84889.1, GAL82926.1

Subsystem: Transport